A KEGG organism pathway
Organism: Staphylococcus aureus subsp. aureus ST228/18583 (MRSA) (Prokaryotes > Bacteria > Bacilli > Staphylococcus)
Derived from the reference map by orthology, which does not show that the pathway is active here.

## Reactions
  Glutaryl-CoA => Crotonoyl-CoA. Glutaryl-CoA + Electron-transferring flavoprotein <=> Crotonoyl-CoA + Reduced electron-transferring flavoprotein + CO2 (R02488, EC 1.3.8.6). Catalysed by glutaryl-CoA dehydrogenase: SAI8T7_1001780.
  Acetoacetyl-CoA => Acetyl-CoA. 2 Acetyl-CoA <=> CoA + Acetoacetyl-CoA (R00238, EC 2.3.1.9). Catalysed by acetyl-CoA C-acetyltransferase: SAI8T7_1002720, SAI8T7_1004460.
  [Dihydrolipoyllysine-residue succinyltransferase] S-glutaryldihydrolipoyllysine => Glutaryl-CoA. Glutaryl-CoA + Enzyme N6-(dihydrolipoyl)lysine <=> CoA + [Dihydrolipoyllysine-residue succinyltransferase] S-glutaryldihydrolipoyllysine (R02571, EC 2.3.1.61). Catalysed by 2-oxoglutarate dehydrogenase E2 component (dihydrolipoamide succinyltransferase): odhB (SAI8T7_1010210).
  Enzyme N6-(dihydrolipoyl)lysine => Enzyme N6-(lipoyl)lysine. Enzyme N6-(dihydrolipoyl)lysine + NAD+ <=> Enzyme N6-(lipoyl)lysine + NADH + H+ (R07618, EC 1.8.1.4). Catalysed by dihydrolipoyl dehydrogenase: pdhD (SAI8T7_1007800), SAI8T7_1011050.
  D-Lysine <=> 6-Amino-2-oxohexanoate. D-Lysine + 2-Oxo acid <=> 6-Amino-2-oxohexanoate + D-Amino acid (R02851, EC 2.6.1.21). Catalysed by D-alanine transaminase: dat (SAI8T7_1012860).
  4-Trimethylammoniobutanal => 4-Trimethylammoniobutanoate. 4-Trimethylammoniobutanal + NAD+ + H2O <=> 4-Trimethylammoniobutanoate + NADH + H+ (R03283, EC 1.2.1.3). Catalysed by aldehyde dehydrogenase (NAD+): SAI8T7_1001200, SAI8T7_1015620.

This pathway is Lysine degradation - Staphylococcus aureus subsp. aureus ST228/18583 (MRSA).
KEGG pathway sauy00310
Class: Metabolism > Amino acid metabolism
